model_updatedBiggDatabase (BioSystemsUM/bit-analysis): Reactions with no subsystem (part 5 of 6)
Organism: an organism or community that the file does not name
789 reactions and 507 genes.

reaction | equation | compartment | EC | gene rule | PMID
atp c+hco3 c+ppcoa c→adp c+h c+mmcoa S c+pi c | ppcoa c Propanoyl-CoA + atp c ATP C10H12N5O13P3 + hco3 c Bicarbonate -> pi c Phosphate + adp c ADP C10H12N5O10P2 + h c H+ + mmcoa S c (S)-Methylmalonyl-CoA | cytosol | 6.4.1.3 | NP_217797 or NP_215489 or NP_216763 or NP_217018 or NP_218316 | -
malt c+pi c→glc D c+g1p B c | pi c Phosphate + malt c Maltose C12H22O11 -> g1p B c Beta D Glucose 1 phosphate C6H11O9P + glc D c D-Glucose | cytosol | 2.4.1.8 | NP_217918 | -
atp c+glc D c→adp c+g6p c+h c | glc D c D-Glucose + atp c ATP C10H12N5O13P3 -> adp c ADP C10H12N5O10P2 + h c H+ + g6p c D-Glucose 6-phosphate | cytosol | 2.7.1.2, 2.7.1.1 | NP_215164 | -
g6p c→g6p B c | g6p c D-Glucose 6-phosphate -> g6p B c Beta D glucose 6 phosphate C6H11O9P | cytosol | 5.3.1.9, 5.1.3.15 | NP_215461 | -
g6p B c⇌f6p B c | g6p B c Beta D glucose 6 phosphate C6H11O9P <-> f6p B c Beta-D-Fructose 6-phosphate | cytosol | 5.3.1.9 | NP_215461 | -
g6p c⇌f6p c | g6p c D-Glucose 6-phosphate <-> f6p c D-Fructose 6-phosphate | cytosol | 5.3.1.9 | NP_215461 | -
atp c+f6p c→adp c+fdp c+h c | atp c ATP C10H12N5O13P3 + f6p c D-Fructose 6-phosphate -> adp c ADP C10H12N5O10P2 + h c H+ + fdp c D-Fructose 1,6-bisphosphate | cytosol | 2.7.1.11 | NP_217526 or NP_216545 | -
fdp c+h2o c→f6p c+pi c | fdp c D-Fructose 1,6-bisphosphate + h2o c H2O H2O -> pi c Phosphate + f6p c D-Fructose 6-phosphate | cytosol | 3.1.3.11 | NP_215615 | -
man6p c⇌f6p c | man6p c D-Mannose 6-phosphate <-> f6p c D-Fructose 6-phosphate | cytosol | 5.3.1.8 | NP_217772 | -
allul6p c⇌f6p c | allul6p c Allulose 6-phosphate <-> f6p c D-Fructose 6-phosphate | cytosol | - | NP_215924 | -
e4p c+xu5p D c⇌f6p c+g3p c | xu5p D c D-Xylulose 5-phosphate + e4p c D-Erythrose 4-phosphate <-> g3p c Glyceraldehyde 3-phosphate + f6p c D-Fructose 6-phosphate | cytosol | 2.2.1.1 | NP_215965 | -
fdp c⇌dhap c+g3p c | fdp c D-Fructose 1,6-bisphosphate <-> g3p c Glyceraldehyde 3-phosphate + dhap c Dihydroxyacetone phosphate | cytosol | 4.1.2.13 | NP_214877 | -
s17bp c⇌dhap c+e4p c | s17bp c Sedoheptulose 1,7-bisphosphate <-> dhap c Dihydroxyacetone phosphate + e4p c D-Erythrose 4-phosphate | cytosol | 4.1.2.13 | NP_214877 | -
g3p c+gln L c+r5p c→pydx5p c+unk2 BS c | r5p c Alpha-D-Ribose 5-phosphate + g3p c Glyceraldehyde 3-phosphate + gln L c L-Glutamine -> pydx5p c Pyridoxal 5'-phosphate + unk2 BS c Unknown 2 C5H17O11NP | cytosol | - | NP_217120 and NP_217122 | -
o2 c+pdx5p c⇌h2o2 c+pydx5p c | pdx5p c Pyridoxine 5'-phosphate + o2 c O2 O2 <-> h2o2 c Hydrogen peroxide + pydx5p c Pyridoxal 5'-phosphate | cytosol | 1.4.3.5 | NP_217123 | -
2.0h2o2 c→2.0h2o c+o2 c | 2 h2o2 c Hydrogen peroxide -> 2 h2o c H2O H2O + o2 c O2 O2 | cytosol | 1.11.1.6, 1.11.1.21 | NP_216424 | -
o2 c+pydxn c⇌h2o2 c+pydx c | pydxn c Pyridoxine + o2 c O2 O2 <-> h2o2 c Hydrogen peroxide + pydx c Pyridoxal | cytosol | 1.4.3.5, 1.1.3.12 | NP_217123 | -
h2o2 c+met L c→h2o c+metox c | h2o2 c Hydrogen peroxide + met L c L-Methionine -> metox c L Methionine S oxide C5H11NO3S + h2o c H2O H2O | cytosol | - | NP_214651 | -
trdrd c+metox c→h2o c+met L c+trdox c | metox c L Methionine S oxide C5H11NO3S + trdrd c Reduced thioredoxin -> met L c L-Methionine + trdox c Oxidized thioredoxin + h2o c H2O H2O | cytosol | 1.8.4.13, 1.8.4.14 | NP_214651 | -
h2o2 c+trdrd c→2.0h2o c+trdox c | h2o2 c Hydrogen peroxide + trdrd c Reduced thioredoxin -> trdox c Oxidized thioredoxin + 2 h2o c H2O H2O | cytosol | 1.11.1.16, 1.11.1.15 | NP_217037 and NP_216124 and NP_218431 | -
g1p c⇌g6p c | g1p c D-Glucose 1-phosphate <-> g6p c D-Glucose 6-phosphate | cytosol | 5.4.2.8, 5.4.2.5, 5.4.2.2 | NP_217774 or NP_217584 or NP_217958 | -
g6p c+udpg c→h c+tre6p c+udp c | udpg c UDPglucose + g6p c D-Glucose 6-phosphate -> h c H+ + tre6p c Alpha,alpha'-Trehalose 6-phosphate + udp c UDP C9H11N2O12P2 | cytosol | 2.4.1.15 | NP_218007 | -
h2o c+tre6p c→g6p c+glc D c | tre6p c Alpha,alpha'-Trehalose 6-phosphate + h2o c H2O H2O -> glc D c D-Glucose + g6p c D-Glucose 6-phosphate | cytosol | 3.2.1.122, 3.2.1.93 | NP_216987 or NP_214640 | -
glc D c+nad c→h c+nadh c+g15lac c | nad c Nicotinamide adenine dinucleotide + glc D c D-Glucose -> h c H+ + nadh c Nicotinamide adenine dinucleotide - reduced + g15lac c D Glucono 1 5 lactone C6H10O6 | cytosol | 1.1.1.118, 1.1.1.121 | NP_217373 or NP_215999 or NP_215442 or NP_218047 or NP_215201 or YP_177905 or NP_215283 or NP_216230 or NP_215866 or NP_216457 or NP_216444 or NP_218065 or NP_218076 or NP_218066 or NP_214662 or NP_217266 or NP_216518 | -
h2o c+tre6p c→pi c+tre c | tre6p c Alpha,alpha'-Trehalose 6-phosphate + h2o c H2O H2O -> pi c Phosphate + tre c Trehalose | cytosol | 3.1.3.12 | NP_214923 | -
atp c+udp c⇌adp c+utp c | udp c UDP C9H11N2O12P2 + atp c ATP C10H12N5O13P3 <-> utp c UTP C9H11N2O15P3 + adp c ADP C10H12N5O10P2 | cytosol | 2.7.4.6 | NP_216961 | -
atp c+gln L c+h2o c+utp c→adp c+ctp c+glu L c+2.0h c+pi c | utp c UTP C9H11N2O15P3 + atp c ATP C10H12N5O13P3 + h2o c H2O H2O + gln L c L-Glutamine -> pi c Phosphate + adp c ADP C10H12N5O10P2 + 2 h c H+ + glu L c L-Glutamate + ctp c CTP C9H12N3O14P3 | cytosol | 6.3.4.2 | NP_216215 | -
atp c+ump c⇌adp c+udp c | atp c ATP C10H12N5O13P3 + ump c UMP C9H11N2O9P <-> adp c ADP C10H12N5O10P2 + udp c UDP C9H11N2O12P2 | cytosol | 2.7.4.22, 2.7.4.14, 2.7.4.4 | NP_216228 or NP_215247 or NP_217399 | -
4abutn c+h2o c+nad c→4abut c+2.0h c+nadh c | nad c Nicotinamide adenine dinucleotide + 4abutn c 4-Aminobutanal + h2o c H2O H2O -> 4abut c 4-Aminobutanoate + 2 h c H+ + nadh c Nicotinamide adenine dinucleotide - reduced | cytosol | 1.2.1.3, 1.2.1.19 | NP_215267 or YP_177953 or NP_214972 or NP_215703 or NP_215282 or NP_214737 or NP_214748 or NP_214661 or NP_217374 or NP_216247 | -
h2o c+2.0nad c+udpg c→3.0h c+2.0nadh c+udpglcur c | 2 nad c Nicotinamide adenine dinucleotide + udpg c UDPglucose + h2o c H2O H2O -> 3 h c H+ + 2 nadh c Nicotinamide adenine dinucleotide - reduced + udpglcur c UDP-D-glucuronate | cytosol | 1.1.1.22 | NP_214836 | -
nad c+4mzym int1 c→co2 c+h c+nadh c+4mzym int2 c | nad c Nicotinamide adenine dinucleotide + 4mzym int1 c 4 Methylzymosterol intermediate 1 C29H46O3 -> h c H+ + nadh c Nicotinamide adenine dinucleotide - reduced + co2 c CO2 CO2 + 4mzym int2 c 4 Methylzymosterol intermediate 2 C28H44O | cytosol | 5.3.3.1 | NP_215622 | -
h2o c+nad c+amacald c→gly c+h c+nadh c | amacald c Aminoacetaldehyde C2H5NO + nad c Nicotinamide adenine dinucleotide + h2o c H2O H2O -> h c H+ + nadh c Nicotinamide adenine dinucleotide - reduced + gly c Glycine | cytosol | - | NP_215267 or YP_177953 or NP_214972 or NP_215703 or NP_214737 or NP_215282 or NP_214748 or NP_214661 or NP_216247 or NP_217374 | -
h2o c+nad c+5cmhmsa c→2.0h c+nadh c+5cmhm c | 5cmhmsa c 2-Hydroxy-5-carboxymethylmuconate-Semialdehyde + nad c Nicotinamide adenine dinucleotide + h2o c H2O H2O -> 2 h c H+ + nadh c Nicotinamide adenine dinucleotide - reduced + 5cmhm c 5-Carboxymethyl-2-hydroxymuconate | cytosol | 1.2.1.60, 1.1.1.312 | NP_215267 or YP_177953 or NP_214972 or NP_215703 or NP_214737 or NP_215282 or NP_214748 or NP_214661 or NP_216247 or NP_217374 | -
3hhdcoa c+nad c→3ohdcoa c+h c+nadh c | 3hhdcoa c (S)-3-Hydroxyhexadecanoyl-CoA + nad c Nicotinamide adenine dinucleotide -> h c H+ + nadh c Nicotinamide adenine dinucleotide - reduced + 3ohdcoa c 3-Oxohexadecanoyl-CoA | cytosol | 1.1.1.211, 1.1.1.35 | NP_215375 | -
h2o c+nad c+ocdcal c→2.0h c+nadh c+ocdca c | nad c Nicotinamide adenine dinucleotide + ocdcal c Octadecanal C18H36O + h2o c H2O H2O -> 2 h c H+ + nadh c Nicotinamide adenine dinucleotide - reduced + ocdca c Octadecanoate (n-C18:0) | cytosol | - | NP_215267 or YP_177953 or NP_214972 or NP_215703 or NP_214737 or NP_215282 or NP_214748 or NP_214661 or NP_216247 or NP_217374 | -
5mthf c+hcys L c→h c+met L c+thf c | hcys L c L-Homocysteine + 5mthf c 5-Methyltetrahydrofolate -> h c H+ + met L c L-Methionine + thf c 5,6,7,8-Tetrahydrofolate | cytosol | 2.1.1.13 | NP_215649 or NP_216640 | -
hcys L c+mhpglu c→met L c+hpglu c | hcys L c L-Homocysteine + mhpglu_c_5 Methyltetrahydropteroyltri L glutamate C25H36N8O12 -> hpglu_c_Tetrahydropteroyltri L glutamate C24H34N8O12 + met L c L-Methionine | cytosol | 2.1.1.14 | NP_215649 | -
h2s c+suchms c⇌hcys L c+succ c | suchms c O-Succinyl-L-homoserine + h2s c Hydrogen sulfide <-> hcys L c L-Homocysteine + succ c Succinate | cytosol | 2.5.1.48 | NP_214905 or NP_215595 or NP_217857 | -
amet c+hcys L c→ahcys c+h c+met L c | hcys L c L-Homocysteine + amet c S-Adenosyl-L-methionine -> ahcys c S-Adenosyl-L-homocysteine + h c H+ + met L c L-Methionine | cytosol | 2.1.1.10 | NP_216974 | -
hcys L c+ser L c→cyst L c+h2o c | hcys L c L-Homocysteine + ser L c L-Serine -> cyst L c L-Cystathionine + h2o c H2O H2O | cytosol | 4.2.1.22 | YP_177868 or YP_177762 or YP_177782 or NP_215852 | -
cyst L c+h2o c→hcys L c+nh4 c+pyr c | cyst L c L-Cystathionine + h2o c H2O H2O -> hcys L c L-Homocysteine + pyr c Pyruvate + nh4 c Ammonium | cytosol | 4.4.1.8 | NP_214905 or NP_215595 or NP_216810 or NP_214589 or NP_217857 | -
acser c+h2s c→ac c+cys L c+h c | acser c O-Acetyl-L-serine + h2s c Hydrogen sulfide -> ac c Acetate + h c H+ + cys L c L-Cysteine | cytosol | 2.5.1.65, 2.5.1.47 | YP_177868 or NP_218201 or NP_215852 | -
paps c+trdrd c→2.0h c+pap c+so3 c+trdox c | paps c 3'-Phosphoadenylyl sulfate + trdrd c Reduced thioredoxin -> 2 h c H+ + pap c Adenosine 3',5'-bisphosphate + trdox c Oxidized thioredoxin + so3 c Sulfite | cytosol | 1.8.4.8 | NP_216908 | -
metsox R L c+trdrd c→h2o c+met L c+trdox c | metsox R L c L-methionine-R-sulfoxide + trdrd c Reduced thioredoxin -> met L c L-Methionine + trdox c Oxidized thioredoxin + h2o c H2O H2O | cytosol | 1.8.4.14 | NP_217190 and NP_218431 | -
akg c+ptrc c→4abutn c+glu L c | akg c 2-Oxoglutarate + ptrc c Putrescine -> glu L c L-Glutamate + 4abutn c 4-Aminobutanal | cytosol | 2.6.1.29, 2.6.1.82 | NP_216171 or NP_217105 or NP_217846 | -
akg c+orn L c→glu L c+glu5sa c | akg c 2-Oxoglutarate + orn__L_c_L Ornithine C5H13N2O2 -> glu L c L-Glutamate + glu5sa c L-Glutamate 5-semialdehyde | cytosol | 2.6.1.13 | NP_216171 or NP_217105 or NP_217807 or NP_217846 | -
akg c+o2 c+taur c→aacald c+co2 c+h c+so3 c+succ c | akg c 2-Oxoglutarate + taur c Taurine C2H7NO3S + o2 c O2 O2 -> h c H+ + co2 c CO2 CO2 + succ c Succinate + so3 c Sulfite + aacald c Aminoacetaldehyde | cytosol | 1.14.11.17 | NP_217923 | -
atp c+leu L c+trnaleu c→amp c+leutrna c+ppi c | leu L c L-Leucine + trnaleu c TRNA(Leu) + atp c ATP C10H12N5O13P3 -> amp c AMP C10H12N5O7P + leutrna c L-Leucyl-tRNA(Leu) + ppi c Diphosphate | cytosol | 6.1.1.4 | NP_214555 | -
chor c+gln L c→4adcho c+glu L c | chor c Chorismate + gln L c L-Glutamine -> 4adcho c 4-amino-4-deoxychorismate + glu L c L-Glutamate | cytosol | 2.6.1.85 | YP_177615 and NP_216125 | -
chor c+gln L c→anth c+glu L c+h c+pyr c | chor c Chorismate + gln L c L-Glutamine -> anth c Anthranilate + h c H+ + glu L c L-Glutamate + pyr c Pyruvate | cytosol | 4.1.3.27 | (YP_177615 and NP_216125) or NP_216125 | -
anth c+prpp c→ppi c+pran c | anth c Anthranilate + prpp c 5-Phospho-alpha-D-ribose 1-diphosphate -> pran c N-(5-Phospho-D-ribosyl)anthranilate + ppi c Diphosphate | cytosol | 2.4.2.18 | NP_216708 | -
3hocoa c⇌h2o c+oc2coa c | 3hocoa c (S)-3-Hydroxyoctanoyl-CoA <-> oc2coa c Trans-Oct-2-enoyl-CoA + h2o c H2O H2O | cytosol | 4.2.1.17, 4.2.1.74 | NP_215420 or NP_215586 or NP_215658 or NP_215486 or NP_215657 or NP_215375 or NP_218033 or NP_217347 or NP_214736 or NP_218291 or NP_217555 or NP_217195 | -
3mob c+h2o c+mlthf c→2dhp c+thf c | 3mob c 3-Methyl-2-oxobutanoate + mlthf c 5,10-Methylenetetrahydrofolate + h2o c H2O H2O -> thf c 5,6,7,8-Tetrahydrofolate + 2dhp c 2-Dehydropantoate | cytosol | 2.1.2.11 | NP_216741 | -
accoa c+ser L c⇌acser c+coa c | accoa c Acetyl-CoA + ser L c L-Serine <-> acser c O-Acetyl-L-serine + coa c Coenzyme A | cytosol | 2.3.1.30 | NP_216851 | -
acser c+tsul c→ac c+scys L c | acser c O-Acetyl-L-serine + tsul c Thiosulfate -> ac c Acetate + scys L c S-Sulfo-L-cysteine | cytosol | 2.5.1.47 | YP_177868 or NP_214905 or NP_215595 or YP_177762 or NP_217857 or NP_215852 | -
coa c+2maacoa c→accoa c+ppcoa c | 2maacoa c 2-Methyl-3-acetoacetyl-CoA + coa c Coenzyme A -> accoa c Acetyl-CoA + ppcoa c Propanoyl-CoA | cytosol | 2.3.1.9, 2.3.1.16 | NP_218073 or NP_218063 or NP_215374 or NP_215839 or NP_214757 or NP_215590 | -
atp c+coa c+ttdca c→amp c+ppi c+tdcoa c | ttdca c Tetradecanoate (n-C14:0) + atp c ATP C10H12N5O13P3 + coa c Coenzyme A -> amp c AMP C10H12N5O7P + ppi c Diphosphate + tdcoa c Tetradecanoyl-CoA (n-C14:0CoA) | cytosol | - | NP_214728 or NP_218023 or NP_216266 or NP_216900 or NP_218343 or NP_215574 or NP_218078 or NP_214613 or NP_217446 or NP_217466 or NP_217021 or NP_214633 or NP_215701 or NP_215722 or YP_177983 or NP_214784 or NP_216045 or NP_216703 or NP_216441 or NP_215065 or NP_214680 or NP_218184 or NP_217457 or NP_215943 or NP_217605 | -
h2o c+tdcoa c→coa c+h c+ttdca c | tdcoa c Tetradecanoyl-CoA (n-C14:0CoA) + h2o c H2O H2O -> h c H+ + ttdca c Tetradecanoate (n-C14:0) + coa c Coenzyme A | cytosol | 3.1.2.2 | NP_216134 or NP_217121 | -
adp c+ppap c⇌atp c+ppa c | adp c ADP C10H12N5O10P2 + ppap c Propanoyl phosphate <-> ppa c Propionate (n-C3:0) + atp c ATP C10H12N5O13P3 | cytosol | 2.7.2.15 | NP_214923 | -
succoa c+3oxoadp c→oxadpcoa c+succ c | 3oxoadp c 3-Oxoadipate + succoa c Succinyl-CoA -> succ c Succinate + oxadpcoa c 3-Oxoadipyl-CoA | cytosol | 2.8.3.6 | NP_217019 and NP_217020 | -
tdecoa c→td2coa c | tdecoa c Tetradecenoyl-CoA (n-C14:1CoA) -> td2coa c Trans-Tetradec-2-enoyl-CoA | cytosol | 5.3.3.8 | NP_215375 | -
3htdcoa c⇌h2o c+td2coa c | 3htdcoa c (S)-3-Hydroxytetradecanoyl-CoA <-> td2coa c Trans-Tetradec-2-enoyl-CoA + h2o c H2O H2O | cytosol | 4.2.1.17, 4.2.1.74 | NP_215420 or NP_215586 or NP_215658 or NP_215486 or NP_215657 or NP_215375 or NP_218033 or NP_217347 or NP_214736 or NP_218291 or NP_217555 or NP_217195 | -
h2o c+occoa c→coa c+h c+octa c | occoa c Octanoyl-CoA (n-C8:0CoA) + h2o c H2O H2O -> octa c Octanoate (n-C8:0) + h c H+ + coa c Coenzyme A | cytosol | - | NP_216134 or NP_217121 | -
atp c+pro L c+trnapro c→amp c+ppi c+protrna c | trnapro c TRNA(Pro) + pro L c L-Proline + atp c ATP C10H12N5O13P3 -> amp c AMP C10H12N5O7P + protrna c L-Prolyl-tRNA(Pro) + ppi c Diphosphate | cytosol | 6.1.1.15 | NP_217361 | -
gln L c+h2o c→glu L c+nh4 c | h2o c H2O H2O + gln L c L-Glutamine -> glu L c L-Glutamate + nh4 c Ammonium | cytosol | 1.4.1.13, 1.4.7.1, 6.3.5.2, 6.3.5.5, 6.3.5.4, 3.5.1.38, 3.5.1.2, 4.3.3.6, 6.3.4.2 | NP_216125 | -
gln L c+h2o c+prpp c→glu L c+ppi c+pram c | prpp c 5-Phospho-alpha-D-ribose 1-diphosphate + h2o c H2O H2O + gln L c L-Glutamine -> glu L c L-Glutamate + ppi c Diphosphate + pram c 5-Phospho-beta-D-ribosylamine | cytosol | 2.4.2.14 | NP_215323 | -
2.0atp c+gln L c+h2o c+hco3 c→2.0adp c+cbp c+glu L c+2.0h c+pi c | 2 atp c ATP C10H12N5O13P3 + h2o c H2O H2O + hco3 c Bicarbonate + gln L c L-Glutamine -> pi c Phosphate + 2 adp c ADP C10H12N5O10P2 + 2 h c H+ + glu L c L-Glutamate + cbp c Carbamoyl phosphate | cytosol | 6.3.5.5 | (NP_215899 and YP_177804) or YP_177804 | -
asp L c+cbp c→cbasp c+h c+pi c | asp L c L-Aspartate + cbp c Carbamoyl phosphate -> pi c Phosphate + h c H+ + cbasp c N-Carbamoyl-L-aspartate | cytosol | 2.1.3.2 | NP_215896 | -
asp L c+atp c+gln L c+h2o c→amp c+asn L c+glu L c+h c+ppi c | asp L c L-Aspartate + atp c ATP C10H12N5O13P3 + h2o c H2O H2O + gln L c L-Glutamine -> amp c AMP C10H12N5O7P + h c H+ + glu L c L-Glutamate + asn L c L-Asparagine + ppi c Diphosphate | cytosol | 6.3.5.4 | NP_216717 | -
gln L c+prlp c→aicar c+eig3p c+glu L c+h c | prlp c 5-[(5-phospho-1-deoxyribulos-1-ylamino)methylideneamino]-1-(5-phosphoribosyl)imidazole-4-carboxamide + gln L c L-Glutamine -> aicar c 5-Amino-1-(5-Phospho-D-ribosyl)imidazole-4-carboxamide + h c H+ + glu L c L-Glutamate + eig3p c D-erythro-1-(Imidazol-4-yl)glycerol 3-phosphate | cytosol | - | NP_216118 and NP_216121 | -
eig3p c→h2o c+imacp c | eig3p c D-erythro-1-(Imidazol-4-yl)glycerol 3-phosphate -> imacp c 3-(Imidazol-4-yl)-2-oxopropyl phosphate + h2o c H2O H2O | cytosol | 4.2.1.19 | NP_216117 | -
atp c+gln L c+h2o c+xmp c→amp c+glu L c+gmp c+2.0h c+ppi c | atp c ATP C10H12N5O13P3 + h2o c H2O H2O + xmp c Xanthosine 5'-phosphate + gln L c L-Glutamine -> amp c AMP C10H12N5O7P + 2 h c H+ + gmp c GMP C10H12N5O8P + glu L c L-Glutamate + ppi c Diphosphate | cytosol | 6.3.5.2 | NP_217913 | -
h2o c+uri c→rib D c+ura c | uri c Uridine + h2o c H2O H2O -> rib D c D-Ribose + ura c Uracil | cytosol | 3.2.2.3 | NP_217910 | -
prpp c+ura c→ppi c+ump c | ura c Uracil + prpp c 5-Phospho-alpha-D-ribose 1-diphosphate -> ppi c Diphosphate + ump c UMP C9H11N2O9P | cytosol | 2.4.2.9 | NP_217826 | -
asp L c+fum c→h c+iasp c+succ c | fum c Fumarate + asp L c L-Aspartate -> h c H+ + succ c Succinate + iasp c Iminoaspartate | cytosol | - | NP_214762 or NP_216111 or NP_217835 or NP_216068 | -
fum c+h2o c⇌mal L c | fum c Fumarate + h2o c H2O H2O <-> mal L c L-Malate | cytosol | 4.2.1.2 | NP_215614 | -
mal L c+q8 c→oaa c+q8h2 c | mal L c L-Malate + q8 c Ubiquinone-8 -> oaa c Oxaloacetate + q8h2 c Ubiquinol-8 | cytosol | - | NP_217368 | -
mal L c+mqn8 c→mql8 c+oaa c | mqn8 c Menaquinone 8 + mal L c L-Malate -> mql8 c Menaquinol 8 + oaa c Oxaloacetate | cytosol | - | NP_217368 | -
ddcacoa c+h2o c→coa c+ddca c+h c | ddcacoa c Dodecanoyl-CoA (n-C12:0CoA) + h2o c H2O H2O -> h c H+ + ddca c Dodecanoate (n-C12:0) + coa c Coenzyme A | cytosol | 3.1.2.2 | NP_216134 or NP_217121 | -
frdp c+5.0ipdp c→octdp c+5.0ppi c | frdp c Farnesyl diphosphate + 5 ipdp c Isopentenyl diphosphate -> 5 ppi c Diphosphate + octdp c All-trans-Octaprenyl diphosphate | cytosol | 2.5.1.90 | NP_215076 or YP_177970 | -
s7p c→gmhep7p c | s7p c Sedoheptulose 7-phosphate -> gmhep7p c D-Glycero-D-manno-heptose 7-phosphate | cytosol | 5.3.1.28 | NP_214627 | -
indole c+ser L c→h2o c+trp L c | indole c Indole + ser L c L-Serine -> trp L c L-Tryptophan + h2o c H2O H2O | cytosol | 4.2.1.122, 4.2.1.20 | NP_216128 and NP_216129 | -
atp c+trnatrp c+trp L c→amp c+ppi c+trptrna c | trp L c L-Tryptophan + atp c ATP C10H12N5O13P3 + trnatrp c TRNA(Trp) -> amp c AMP C10H12N5O7P + ppi c Diphosphate + trptrna c L-Tryptophanyl-tRNA(Trp) | cytosol | 6.1.1.2 | NP_217853 | -
3ig3p c+ser L c→g3p c+h2o c+trp L c | ser L c L-Serine + 3ig3p c C'-(3-Indolyl)-glycerol 3-phosphate -> g3p c Glyceraldehyde 3-phosphate + trp L c L-Tryptophan + h2o c H2O H2O | cytosol | 4.2.1.20 | NP_216128 and NP_216129 | -
LalaDgluMdap c+atp c+uamr c→adp c+h c+pi c+ugmd c | uamr c UDP-N-acetylmuramate + LalaDgluMdap c L-alanine-D-glutamate-meso-2,6-diaminoheptanedioate + atp c ATP C10H12N5O13P3 -> pi c Phosphate + adp c ADP C10H12N5O10P2 + h c H+ + ugmd c UDP-N-acetylmuramoyl-L-alanyl-D-gamma-glutamyl-meso-2,6-diaminopimelate | cytosol | - | NP_216668 | -
LalaDgluMdapDala c+atp c+uamr c→adp c+h c+pi c+um4p c | uamr c UDP-N-acetylmuramate + LalaDgluMdapDala c L-alanine-D-glutamate-meso-2,6-diaminoheptanedioate-D-alanine + atp c ATP C10H12N5O13P3 -> pi c Phosphate + adp c ADP C10H12N5O10P2 + h c H+ + um4p c UDP-N-acetylmuramoyl-L-alanyl-D-gamma-glutamyl-meso-2,6-diaminopimelate-D-alanine | cytosol | - | NP_216668 | -
amet c+nadph c+2dmmq7 c→ahcys c+nadp c+mql7 c | nadph c Nicotinamide adenine dinucleotide phosphate - reduced + 2dmmq7 c 2 Demethylmenaquinone 7 C45H62O2 + amet c S-Adenosyl-L-methionine -> ahcys c S-Adenosyl-L-homocysteine + nadp c Nicotinamide adenine dinucleotide phosphate + mql7_c_Menaquinol 7 C46H66O2 | cytosol | - | YP_177738 | -
icit c→glx c+succ c | icit c Isocitrate -> succ c Succinate + glx c Glyoxylate | cytosol | 4.1.3.1 | YP_177728 | -
cit c⇌icit c | cit c Citrate <-> icit c Isocitrate | cytosol | 4.2.1.3 | NP_215991 | -
10fthf c+h2o c→for c+h c+thf c | h2o c H2O H2O + 10fthf c 10-Formyltetrahydrofolate -> for c Formate + h c H+ + thf c 5,6,7,8-Tetrahydrofolate | cytosol | 3.5.1.10 | NP_217480 | -
10fthf c+mettrna c→fmettrna c+h c+thf c | mettrna c L-Methionyl-tRNA (Met) + 10fthf c 10-Formyltetrahydrofolate -> h c H+ + thf c 5,6,7,8-Tetrahydrofolate + fmettrna c N-Formylmethionyl-tRNA | cytosol | 2.1.2.9 | NP_215922 | -
nadph c+fol c→dhf c+nadp c | nadph c Nicotinamide adenine dinucleotide phosphate - reduced + fol c Folate -> nadp c Nicotinamide adenine dinucleotide phosphate + dhf c 7,8-Dihydrofolate | cytosol | 1.5.1.3 | NP_217279 | -
asp L c+gtp c+imp c→dcamp c+gdp c+2.0h c+pi c | imp c IMP C10H11N4O8P + asp L c L-Aspartate + gtp c GTP C10H12N5O14P3 -> pi c Phosphate + gdp c GDP C10H12N5O11P2 + 2 h c H+ + dcamp c N6-(1,2-Dicarboxyethyl)-AMP | cytosol | 6.3.4.4 | NP_214871 | -
2.0amet c+pg161 c→2.0ahcys c+cpg160 c+2.0h c | 2 amet c S-Adenosyl-L-methionine + pg161 c Phosphatidylglycerol (dihexadec-9-enoyl, n-C16:1) -> cpg160 c Cyclopropane phosphatidylglycerol (dihexadec-9,10-cyclo-anoyl, n-C16:0 cyclo) + 2 ahcys c S-Adenosyl-L-homocysteine + 2 h c H+ | cytosol | 2.1.1.79 | NP_215159 or NP_215158 or NP_215157 or NP_217909 or NP_215017 | -
2.0amet c+pe161 c→2.0ahcys c+cpe160 c+2.0h c | pe161 c Phosphatidylethanolamine (dihexadec-9enoyl, n-C16:1) + 2 amet c S-Adenosyl-L-methionine -> 2 ahcys c S-Adenosyl-L-homocysteine + 2 h c H+ + cpe160 c Cyclopropane phosphatidylethanolamine (dihexadec-9,10-cyclo-anoyl, n-C16:0 cyclo) | cytosol | 2.1.1.79 | NP_215159 or NP_215158 or NP_215157 or NP_217909 or NP_215017 | -
amet c+dtbt c+s c→btn c+dad 5 c+h c+met L c | dtbt c Dethiobiotin + amet c S-Adenosyl-L-methionine + s c Sulfur -> h c H+ + btn c Biotin + met L c L-Methionine + dad 5 c 5'-Deoxyadenosine | cytosol | 2.8.1.6 | NP_216105 | -
2ombzl c+amet c→2ommbl c+ahcys c+h c | 2ombzl c 2-Octaprenyl-6-methoxy-1,4-benzoquinol + amet c S-Adenosyl-L-methionine -> ahcys c S-Adenosyl-L-homocysteine + h c H+ + 2ommbl c 2-Octaprenyl-3-methyl-6-methoxy- 1,4-benzoquinol | cytosol | 2.1.1.201 | YP_177738 | -
acon T c+amet c→aconm c+ahcys c | acon T c Trans-Aconitate + amet c S-Adenosyl-L-methionine -> ahcys c S-Adenosyl-L-homocysteine + aconm c E-3-carboxy-2-pentenedioate 6-methyl ester | cytosol | 2.1.1.144 | NP_214808 | -
2.0amet c+pg181 c→2.0ahcys c+cpg180 c+2.0h c | pg181 c Phosphatidylglycerol (dioctadec-11-enoyl, n-C18:1) + 2 amet c S-Adenosyl-L-methionine -> 2 ahcys c S-Adenosyl-L-homocysteine + 2 h c H+ + cpg180 c Cyclopropane phosphatidylglycerol (dioctadec-11,12-cyclo-anoyl, n-C18:0 cyclo) | cytosol | 2.1.1.79 | NP_215159 or NP_215158 or NP_215157 or NP_217909 or NP_215017 | -
amet c+copre4 c→ahcys c+h c+copre5 c | amet c S-Adenosyl-L-methionine + copre4 c Cobalt-precorrin 4 -> ahcys c S-Adenosyl-L-homocysteine + h c H+ + copre5 c Cobalt-precorrin 5 | cytosol | 2.1.1.133 | NP_216587 | -
dcacoa c+h2o c→coa c+dca c+h c | dcacoa c Decanoyl-CoA (n-C10:0CoA) + h2o c H2O H2O -> h c H+ + dca c Decanoate (n-C10:0) + coa c Coenzyme A | cytosol | 3.1.2.2 | NP_216134 or NP_217121 | -
udpg c⇌udpgal c | udpg c UDPglucose <-> udpgal c UDPgalactose | cytosol | 5.1.3.2 | NP_215015 or YP_178015 | -
uacgam c+uagmda c→h c+uaagmda c+udp c | uacgam c UDP-N-acetyl-D-glucosamine + uagmda c Undecaprenyl-diphospho-N-acetylmuramoyl-L-alanyl-D-glutamyl-meso-2,6-diaminopimeloyl-D-alanyl-D-alanine -> uaagmda c Undecaprenyl-diphospho-N-acetylmuramoyl-(N-acetylglucosamine)-L-ala-D-glu-meso-2,6-diaminopimeloyl-D-ala-D-ala + h c H+ + udp c UDP C9H11N2O12P2 | cytosol | 2.4.1.227 | NP_216669 | -
uacgam c⇌uacgala c | uacgam c UDP-N-acetyl-D-glucosamine <-> uacgala_c_UDP N acetyl D galactosamine C17H25N3O17P2 | cytosol | 5.1.3.2, 5.1.3.7 | NP_215015 or YP_177737 or YP_178015 | -
6pgc c→2ddg6p c+h2o c | 6pgc c 6-Phospho-D-gluconate -> 2ddg6p c 2-Dehydro-3-deoxy-D-gluconate 6-phosphate + h2o c H2O H2O | cytosol | 4.2.1.12 | NP_214703 | -
cdpdtdec7eg c+h2o c→cmp c+2.0h c+pa141 c | cdpdtdec7eg c CDP-1,2-ditetradec-7-enoylglycerol + h2o c H2O H2O -> 2 h c H+ + cmp c CMP C9H12N3O8P + pa141 c 1,2-ditetradec-7-enoyl-sn-glycerol 3-phosphate | cytosol | 3.6.1.26 | NP_216805 | -
23dhmp m→3mop m+h2o m | 23dhmp m (R)-2,3-Dihydroxy-3-methylpentanoate -> h2o m H2O H2O + 3mop m (S)-3-Methyl-2-oxopentanoate | mitochondria | 4.2.1.9 | NP_214703 | -
akg m+ile L m⇌3mop m+glu L m | ile L m L-Isoleucine + akg m 2-Oxoglutarate <-> glu L m L-Glutamate + 3mop m (S)-3-Methyl-2-oxopentanoate | mitochondria | 2.6.1.42 | NP_216726 | -
akg m+leu L m⇌4mop m+glu L m | leu L m L-Leucine + akg m 2-Oxoglutarate <-> 4mop m 4-Methyl-2-oxopentanoate + glu L m L-Glutamate | mitochondria | 2.6.1.6, 2.6.1.42, 2.6.1.67 | NP_216726 | -
acorn m+glu L m→acglu m+orn m | glu L m L-Glutamate + acorn m N2-Acetyl-L-ornithine -> orn m Ornithine + acglu m N-Acetyl-L-glutamate | mitochondria | 2.3.1.35 | NP_216169 | -
accoa m+glu L m→acglu m+coa m+h m | glu L m L-Glutamate + accoa m Acetyl-CoA -> coa m Coenzyme A + acglu m N-Acetyl-L-glutamate + h m H+ | mitochondria | 2.3.1.1 | NP_216169 | -
atp m+coa m+succ m⇌adp m+pi m+succoa m | succ m Succinate + coa m Coenzyme A + atp m ATP C10H12N5O13P3 <-> succoa m Succinyl-CoA + adp m ADP C10H12N5O10P2 + pi m Phosphate | mitochondria | 6.2.1.5 | NP_215466 and NP_215467 | -
atp m+coa m+itacon m⇌adp m+itaccoa m+pi m | itacon m Itaconate C5H4O4 + coa m Coenzyme A + atp m ATP C10H12N5O13P3 <-> itaccoa m Itaconyl CoA C26H35N7O19P3S + adp m ADP C10H12N5O10P2 + pi m Phosphate | mitochondria | 6.2.1.5 | NP_215466 and NP_215467 | -
2.0accoa m⇌aacoa m+coa m | 2 accoa m Acetyl-CoA <-> coa m Coenzyme A + aacoa m Acetoacetyl-CoA | mitochondria | 2.3.1.9 | NP_218073 or NP_218063 or NP_215374 or NP_215839 or NP_214757 or NP_215590 | -
ac m+atp m+coa m→accoa m+amp m+ppi m | coa m Coenzyme A + ac m Acetate + atp m ATP C10H12N5O13P3 -> amp m AMP C10H12N5O7P + ppi m Diphosphate + accoa m Acetyl-CoA | mitochondria | 6.2.1.1 | NP_218184 | -
3mob m+accoa m+h2o m→3c3hmp m+coa m+h m | 3mob m 3-Methyl-2-oxobutanoate + h2o m H2O H2O + accoa m Acetyl-CoA -> coa m Coenzyme A + h m H+ + 3c3hmp m 3-Carboxy-3-hydroxy-4-methylpentanoate | mitochondria | 2.3.3.13 | NP_218227 | -
acald m+h m+nadh m→etoh m+nad m | acald m Acetaldehyde + h m H+ + nadh m Nicotinamide adenine dinucleotide - reduced -> etoh m Ethanol + nad m Nicotinamide adenine dinucleotide | mitochondria | 1.1.1.71, 1.1.1.1 | NP_216775 or NP_217561 or NP_216378 or NP_217602 | -
icit m+nad m⇌akg m+co2 m+nadh m | icit m Isocitrate + nad m Nicotinamide adenine dinucleotide <-> akg m 2-Oxoglutarate + co2 m CO2 CO2 + nadh m Nicotinamide adenine dinucleotide - reduced | mitochondria | 1.1.1.41, 1.1.1.286 | NP_217511 | -
icit m+nadp m⇌akg m+co2 m+nadph m | icit m Isocitrate + nadp m Nicotinamide adenine dinucleotide phosphate <-> nadph m Nicotinamide adenine dinucleotide phosphate - reduced + akg m 2-Oxoglutarate + co2 m CO2 CO2 | mitochondria | 1.1.1.42 | NP_217856 | -
4hpro LT m+nadp m⇌1p3h5c m+2.0h m+nadph m | 4hpro LT m Trans 4 Hydroxy L proline C5H9NO3 + nadp m Nicotinamide adenine dinucleotide phosphate <-> nadph m Nicotinamide adenine dinucleotide phosphate - reduced + 2 h m H+ + 1p3h5c m L 1 Pyrroline 3 hydroxy 5 carboxylate C5H6NO3 | mitochondria | 1.5.1.2, 1.5.1.12 | YP_177953 or NP_215703 or NP_217374 | -
4hpro LT m+nad m⇌1p3h5c m+2.0h m+nadh m | nad m Nicotinamide adenine dinucleotide + 4hpro LT m Trans 4 Hydroxy L proline C5H9NO3 <-> 2 h m H+ + 1p3h5c m L 1 Pyrroline 3 hydroxy 5 carboxylate C5H6NO3 + nadh m Nicotinamide adenine dinucleotide - reduced | mitochondria | 1.5.1.2, 1.5.1.12 | YP_177953 or NP_215703 or NP_217374 | -
1p3h5c m+2.0h2o m+nad m→e4hglu m+h m+nadh m | 2 h2o m H2O H2O + 1p3h5c m L 1 Pyrroline 3 hydroxy 5 carboxylate C5H6NO3 + nad m Nicotinamide adenine dinucleotide -> e4hglu m L erythro 4 Hydroxyglutamate C5H8NO5 + h m H+ + nadh m Nicotinamide adenine dinucleotide - reduced | mitochondria | 1.2.1.88, 1.5.1.12 | YP_177953 or NP_215703 or NP_217374 | -
4hglusa m+h2o m+nad m⇌e4hglu m+2.0h m+nadh m | h2o m H2O H2O + nad m Nicotinamide adenine dinucleotide + 4hglusa m L 4 Hydroxyglutamate semialdehyde C5H9NO4 <-> e4hglu m L erythro 4 Hydroxyglutamate C5H8NO5 + 2 h m H+ + nadh m Nicotinamide adenine dinucleotide - reduced | mitochondria | 1.2.1.88 | YP_177953 or NP_215703 or NP_217374 | -
3c4mop m+h m→4mop m+co2 m | 3c4mop m 3-Carboxy-4-methyl-2-oxopentanoate + h m H+ -> 4mop m 4-Methyl-2-oxopentanoate + co2 m CO2 CO2 | mitochondria | 1.1.1.85 | NP_216726 | -
h m+nadph m+trdox m→nadp m+trdrd m | nadph m Nicotinamide adenine dinucleotide phosphate - reduced + trdox m Oxidized thioredoxin + h m H+ -> trdrd m Reduced thioredoxin + nadp m Nicotinamide adenine dinucleotide phosphate | mitochondria | 1.6.4.5, 1.8.1.9 | NP_218430 | -
h2o m+id3acald m+nadp m→2.0h m+ind3ac m+nadph m | id3acald m Indole 3 acetaldehyde C10H9NO + h2o m H2O H2O + nadp m Nicotinamide adenine dinucleotide phosphate -> ind3ac m Indole 3 acetate C10H8NO2 + nadph m Nicotinamide adenine dinucleotide phosphate - reduced + 2 h m H+ | mitochondria | 1.2.1.5 | NP_215267 or YP_177953 or NP_214972 or NP_215703 or NP_214737 or NP_215282 or NP_214748 or NP_214661 or NP_216247 or NP_217374 | -
2.0h m+prpp m+quln m→co2 m+nicrnt m+ppi m | 2 h m H+ + quln m Quinolinate + prpp m 5-Phospho-alpha-D-ribose 1-diphosphate -> ppi m Diphosphate + nicrnt m Nicotinate D-ribonucleotide + co2 m CO2 CO2 | mitochondria | 2.4.2.19 | NP_216112 | -
h m+nadh m+q6 m→nad m+q6h2 m | q6_m_Ubiquinone 6 C39H58O4 + h m H+ + nadh m Nicotinamide adenine dinucleotide - reduced -> q6h2_m_Ubiquinol 6 C39H60O4 + nad m Nicotinamide adenine dinucleotide | mitochondria | 1.6.99.3 | NP_214906 or NP_216370 | -
h2o m+nad m+lald L m→2.0h m+lac L m+nadh m | lald L m L-Lactaldehyde + h2o m H2O H2O + nad m Nicotinamide adenine dinucleotide -> lac L m L-Lactate + 2 h m H+ + nadh m Nicotinamide adenine dinucleotide - reduced | mitochondria | 1.2.1.22 | NP_215267 or YP_177953 or NP_214972 or NP_215703 or NP_214737 or NP_215282 or NP_214748 or NP_214661 or NP_216247 or NP_217374 | -
hicit m+nad m⇌h m+nadh m+oxag m | hicit m Homoisocitrate C7H7O7 + nad m Nicotinamide adenine dinucleotide <-> h m H+ + nadh m Nicotinamide adenine dinucleotide - reduced + oxag m Oxaloglutarate C7H5O7 | mitochondria | 1.1.1.286, 1.1.1.87, 1.1.1.155 | NP_217511 | -
h2o m+id3acald m+nad m→2.0h m+ind3ac m+nadh m | id3acald m Indole 3 acetaldehyde C10H9NO + h2o m H2O H2O + nad m Nicotinamide adenine dinucleotide -> ind3ac m Indole 3 acetate C10H8NO2 + 2 h m H+ + nadh m Nicotinamide adenine dinucleotide - reduced | mitochondria | 1.2.1.3 | NP_215267 or YP_177953 or NP_214972 or NP_214737 or NP_215282 or NP_214748 or NP_214661 or NP_216247 or NP_217374 | -
4abutn m+h2o m+nad m→4abut m+2.0h m+nadh m | h2o m H2O H2O + 4abutn m 4-Aminobutanal + nad m Nicotinamide adenine dinucleotide -> 2 h m H+ + 4abut m 4-Aminobutanoate + nadh m Nicotinamide adenine dinucleotide - reduced | mitochondria | 1.2.1.3, 1.2.1.19 | NP_215267 or YP_177953 or NP_214972 or NP_215703 or NP_214737 or NP_215282 or NP_214748 or NP_214661 or NP_216247 or NP_217374 | -
mal L m+nad m→co2 m+nadh m+pyr m | mal L m L-Malate + nad m Nicotinamide adenine dinucleotide -> pyr m Pyruvate + co2 m CO2 CO2 + nadh m Nicotinamide adenine dinucleotide - reduced | mitochondria | 1.1.1.38, 1.1.1.39 | NP_216848 | -
acald m+h2o m+nad m→ac m+2.0h m+nadh m | acald m Acetaldehyde + h2o m H2O H2O + nad m Nicotinamide adenine dinucleotide -> ac m Acetate + 2 h m H+ + nadh m Nicotinamide adenine dinucleotide - reduced | mitochondria | 1.2.1.5, 1.2.1.3 | NP_215267 or YP_177953 or NP_214972 or NP_214737 or NP_215282 or NP_214748 or NP_214661 or NP_216247 or NP_217374 | -
acald m+h2o m+nadp m→ac m+2.0h m+nadph m | acald m Acetaldehyde + h2o m H2O H2O + nadp m Nicotinamide adenine dinucleotide phosphate -> ac m Acetate + nadph m Nicotinamide adenine dinucleotide phosphate - reduced + 2 h m H+ | mitochondria | 1.2.1.5, 1.2.1.4 | NP_215267 or YP_177953 or NP_214972 or NP_215703 or NP_214737 or NP_215282 or NP_214748 or NP_214661 or NP_216247 or NP_217374 | -
glu5sa m+h2o m+nadp m→glu L m+2.0h m+nadph m | glu5sa m L-Glutamate 5-semialdehyde + h2o m H2O H2O + nadp m Nicotinamide adenine dinucleotide phosphate -> nadph m Nicotinamide adenine dinucleotide phosphate - reduced + glu L m L-Glutamate + 2 h m H+ | mitochondria | 1.5.1.12 | YP_177953 or NP_215703 or NP_217374 | -
acg5sa m+glu L m→acorn m+akg m | acg5sa m N-Acetyl-L-glutamate 5-semialdehyde + glu L m L-Glutamate -> acorn m N2-Acetyl-L-ornithine + akg m 2-Oxoglutarate | mitochondria | 2.6.1.11 | NP_216171 or NP_217105 or NP_217807 | -
mal L m+nadp m→co2 m+nadph m+pyr m | mal L m L-Malate + nadp m Nicotinamide adenine dinucleotide phosphate -> pyr m Pyruvate + nadph m Nicotinamide adenine dinucleotide phosphate - reduced + co2 m CO2 CO2 | mitochondria | 1.1.1.40 | NP_216848 | -